A KEGG organism pathway
Organism: Listeria monocytogenes EGD-e (serotype 1/2a) (Prokaryotes > Bacteria > Bacilli > Listeria)
Derived from the reference map by orthology, which does not show that the pathway is active here.

Reactions
- L-Tyrosine <=> 3-(4-Hydroxyphenyl)pyruvate. L-Tyrosine + 2-Oxoglutarate <=> 3-(4-Hydroxyphenyl)pyruvate + L-Glutamate (R00734, EC 2.6.1.1, 2.6.1.9). Catalysed by aspartate aminotransferase: aspB (lmo1897); histidinol-phosphate aminotransferase: hisC (lmo1925).
- Prephenate => 3-(4-Hydroxyphenyl)pyruvate. Prephenate + NAD+ <=> 3-(4-Hydroxyphenyl)pyruvate + CO2 + NADH + H+ (R01728, EC 1.3.1.12). Catalysed by prephenate dehydrogenase: tyrA (lmo1924).

Name of this pathway: Novobiocin biosynthesis - Listeria monocytogenes EGD-e (serotype 1/2a)
KEGG pathway lmo00401
Class: Metabolism > Biosynthesis of other secondary metabolites
